A KEGG organism pathway
Organism: Buceros rhinoceros silvestris (rhinoceros hornbill) (Eukaryotes > Animals > Birds > other Telluraves)
The steps and any description are KEGG's general ones. This genome's genes are matched to them by orthology.

[Reactions]
Sulfate => Adenylyl sulfate. ATP + Sulfate <=> Diphosphate + Adenylyl sulfate (R00529, EC 2.7.7.4). Catalysed by 3'-phosphoadenosine 5'-phosphosulfate synthase: 104487903, PAPSS2 (104495088).
Adenylyl sulfate => 3'-Phosphoadenylyl sulfate. ATP + Adenylyl sulfate <=> ADP + 3'-Phosphoadenylyl sulfate (R00509, EC 2.7.1.25). Catalysed by 3'-phosphoadenosine 5'-phosphosulfate synthase: 104487903, PAPSS2.

Name of this pathway: Sulfur cycle - Buceros rhinoceros silvestris (rhinoceros hornbill)
KEGG pathway brhi01320
Class: Pathway map
